IMPSYN-HIGH-HCO3 in an organism or community that the file does not name
Subsystem of bsubtilis (hollowjellyfish0405/GEM-Analysis-gapseq-AlphaGEM-Zebrafish), a genome-scale metabolic model of an organism or community that the file does not name. It holds 6 reactions and 4 genes.

1. N6-(1,2-dicarboxyethyl)AMP AMP-lyase (fumarate-forming) (rxn00800_c0), EC 4.3.2.2
   Adenylosuccinate <=> AMP + Fumarate  (cytosol)
   Genes: sp_P12047_P12047
   KEGG R01083; MetaNetX MNXR95493

2. 1-(5'-Phosphoribosyl)-5-amino-4-(N-succinocarboxamide)-imidazole AMP-lyase (rxn03136_c0), EC 4.3.2.2
   SAICAR <=> H+ + Fumarate + AICAR  (cytosol)
   Genes: sp_P12047_P12047
   MetaNetX MNXR95494

3. 10-Formyltetrahydrofolate:5'-phosphoribosyl-5-amino-4-imidazolecarboxamide formyltransferase (rxn03137_c0), EC 2.1.2.3
   10-Formyltetrahydrofolate + AICAR <=> Tetrahydrofolate + FAICAR  (cytosol)
   Genes: sp_P12048_P12048
   KEGG R04560; MetaNetX MNXR95639

4. IMP 1,2-hydrolase (decyclizing) (rxn00832_c0), EC 3.5.4.10
   H2O + IMP <=> FAICAR  (cytosol)
   Genes: sp_P12048_P12048
   KEGG R01127; MetaNetX MNXR100783

5. NCAIR synthetase and NCAIR mutase (rxn05229_c0), EC 6.3.4.18
   ATP + H2CO3 + AIR => Phosphate + H+ + ADP + 5'-Phosphoribosyl-4-carboxy-5-aminoimidazole  (cytosol)
   Genes: sp_P12045_P12045

6. 1-(5-Phosphoribosyl)-5-amino-4-carboxyimidazole:L-aspartate ligase (ADP-forming) (rxn03147_c0), EC 6.3.2.6
   ATP + L-Aspartate + 5'-Phosphoribosyl-4-carboxy-5-aminoimidazole => Phosphate + H+ + ADP + SAICAR  (cytosol)
   Genes: sp_P12046_P12046
   MetaNetX MNXR103158